Pseudomonas_putida_GB-1_SEED_model (yw595/SEED): LOS core oligosaccharide biosynthesis
Organism: Pseudomonas putida
5 reactions and 4 genes.

- Sedoheptulose7-phosphate <=> D-Glycero-D-manno-heptose7-phosphate in the cytosol. sedoheptulose 7-phosphate isomerase (EC 5.-.-.-), encoded by peg.4495.
- ATP + D-Glycero-D-manno-heptose7-phosphate <=> ADP + D-Glycero-D-manno-heptose1-7-bisphosphate in the cytosol. D-glycero-D-manno-heptose 7-phosphate kinase (EC 2.7.-.-), encoded by peg.4951.
- H2O + D-Glycero-D-manno-heptose1-7-bisphosphate => Phosphate + H+ + D-Glycero-D-manno-heptose1-phosphate in the cytosol. D-glycero-D-manno-heptose 1,7-bisphosphate phosphatase (EC 3.1.-.-), encoded by peg.75.
- ATP + D-Glycero-D-manno-heptose1-phosphate <=> PPi + ADP-D-glycero-D-manno-heptose in the cytosol. D-glycero-D-manno-hepose 1-phosphate adenyltransferase (EC 2.7.-.-), encoded by peg.4951.
- ADP-D-glycero-D-manno-heptose <=> ADP-L-glycero-D-manno-heptose in the cytosol. ADP-D-glycero-D-manno-heptose 6-epimerase (EC 5.1.3.20), encoded by peg.2592.

Genes: peg.4951, peg.2592, peg.75, peg.4495